Reactions with no subsystem in an organism or community that the file does not name (part 7 of 7)
Subsystem of Afipia (asaldivar93/cobra), a genome-scale metabolic model of an organism or community that the file does not name. It holds 1244 reactions and 2812 genes.

1030. _RXN1G_808_Afia
   6-O-cis-methoxy-mycolyl-beta-D-mannopyranosyl-1-phosphoheptaprenol + Alpha,alpha'-Trehalose 6-phosphate <-> 6-O-cis-methoxy-mycolyl-trehalose 6-phosphate + CPD1G-69  (cytosol)
   Genes: G185E-5399

1031. _RXN1G_292_Afia
   C87-trans-keto-mycolate-pks13 + CPD1G-69 <-> 6-O-trans-keto-mycolyl-beta-D-mannopyranosyl-1-phosphoheptaprenol + PKS13  (cytosol)
   Genes: G185E-8098

1032. _RXN1G_291_Afia
   C86-cis-keto-mycolate-pks13 + CPD1G-69 <-> 6-O-cis-keto-mycolyl-beta-D-mannopyranosyl-1-phosphoheptaprenol + PKS13  (cytosol)
   Genes: G185E-8098

1033. _RXN1G_290_Afia
   C86-trans-methoxy-mycolate-pks13 + CPD1G-69 <-> 6-O-trans-methoxy-mycolyl-beta-D-mannopyranosyl-1-phosphoheptaprenol + PKS13  (cytosol)
   Genes: G185E-8098

1034. _RXN1G_289_Afia
   C85-cis-methoxy-mycolate-pks13 + CPD1G-69 <-> 6-O-cis-methoxy-mycolyl-beta-D-mannopyranosyl-1-phosphoheptaprenol + PKS13  (cytosol)
   Genes: G185E-8098

1035. _RXN1G_1436_Afia
   6-O-cis-methoxy-mycolyl-trehalose 6-phosphate + H2O -> CPD1G-1345 + Phosphate  (cytosol)
   Genes: G185E-6208 or G185E-7677

1036. _RXN1G_1634_Afia
   Mycobacterial-Arabinogalactans + CPD1G-1345 <-> arabinogalactan-cis-methoxy-mycolate + (Glc)2  (cytosol)
   Genes: G185E-8100 or G185E-6081 or G185E-4246

1037. _RXN1G_1637_Afia
   Mycobacterial-Arabinogalactans + CPD1G-1354 <-> arabinogalactan-trans-keto-mycolate + (Glc)2  (cytosol)
   Genes: G185E-8100 or G185E-6081 or G185E-4246

1038. _RXN1G_1636_Afia
   Mycobacterial-Arabinogalactans + CPD1G-1353 <-> arabinogalactan-cis-keto-mycolate + (Glc)2  (cytosol)
   Genes: G185E-8100 or G185E-6081 or G185E-4246

1039. _RXN1G_1635_Afia
   Mycobacterial-Arabinogalactans + CPD1G-1346 <-> arabinogalactan-trans-methoxy-mycolate + (Glc)2  (cytosol)
   Genes: G185E-8100 or G185E-6081 or G185E-4246

1040. _RXN1G_1633_Afia
   Mycobacterial-Arabinogalactans + CPD1G-1344 <-> CPD1G-1531 + (Glc)2  (cytosol)
   Genes: G185E-8100 or G185E-6081 or G185E-4246

1041. _RXN1G_1152_Afia
   CPD1G-855 + (Glc)2 -> 2 CPD1G-1354  (cytosol)
   Genes: G185E-8100 or G185E-6081 or G185E-4246

1042. _RXN1G_1437_Afia
   6-O-trans-methoxy-mycolyl-trehalose 6-phosphate + H2O -> CPD1G-1346 + Phosphate  (cytosol)
   Genes: G185E-6208 or G185E-7677

1043. _RXN1G_1438_Afia
   6-O-cis-keto-mycolyl-trehalose 6-phosphate + H2O -> CPD1G-1353 + Phosphate  (cytosol)
   Genes: G185E-6208 or G185E-7677

1044. _RXN1G_1439_Afia
   6-O-trans-keto-mycolyl-trehalose 6-phosphate + H2O -> CPD1G-1354 + Phosphate  (cytosol)
   Genes: G185E-6208 or G185E-7677

1045. _RXN1G_1435_Afia
   6'-O-mycolyltrehalose-6'phosphate + H2O -> CPD1G-1344 + Phosphate  (cytosol)
   Genes: G185E-6208 or G185E-7677

1046. _RXN1G_874_Afia
   2 CPD1G-1344 -> 6-O-[(11E)-3-hydroxy-2-tetradecyloctadec-11-enoyl]-alpha-D-glucopyranosyl 6-O-[(11E)-3-hydroxy-2-tetradecyloctadec-11-enoyl]-alpha-D-glucopyranoside + (Glc)2  (cytosol)
   Genes: G185E-8100 or G185E-6081 or G185E-4246

1047. _RXN1G_3667_Afia
   a trans-delta20-39-oxo-40-methyl-C60:1-[acp] <-> a trans-keto-C61-meroacyl-[acp]  (cytosol)
   Genes: G185E-4635

1048. _12153_RXN_Afia
   4-Hydroxyphenylacetaldehyde + Nicotinamide adenine dinucleotide + H2O -> 2 PROTON cy + Nicotinamide adenine dinucleotide - reduced + 4 Hydroxyphenylacetic acid  (cytosol)
   Genes: G-17925

1049. _RXN_8505_Afia
   4 Hydroxyphenylacetic acid + O2 + Flavin adenine dinucleotide reduced -> PROTON cy + 3-4-Dihydroxyphenylacetate + H2O + Flavin adenine dinucleotide oxidized  (cytosol)
   Genes: G-2001

1050. _1131115_RXN_Afia
   O2 + 3-4-Dihydroxyphenylacetate -> PROTON cy + trans,cis-5-Carboxymethyl-2-hydroxymuconate semialdehyde  (cytosol)
   Genes: G-2003 or G-9767

1051. _CHMS_DEHYDROGENASE_RXN_Afia
   trans,cis-5-Carboxymethyl-2-hydroxymuconate semialdehyde + Nicotinamide adenine dinucleotide + H2O -> 2 PROTON cy + 5-Carboxymethyl-2-hydroxymuconate + Nicotinamide adenine dinucleotide - reduced  (cytosol)
   Genes: G-2004

1052. _53310_RXN_Afia
   5-Carboxymethyl-2-hydroxymuconate <-> (2R,3E)-5-oxopent-3-ene-1,2,5-tricarboxylate  (cytosol)
   Genes: G-2005

1053. _RXN_10011_Afia
   CPD-10767 + H2O -> CPD-10768 + Phosphate  (cytosol)

1054. _RXN_10012_Afia
   CPD-10768 + 5-Phospho-alpha-D-ribose 1-diphosphate <-> CPD-10770 + Diphosphate  (cytosol)

1055. _RXN_10013_Afia
   CPD-10770 + ATP <-> CPD-10771 + AMP  (cytosol)

1056. _RXN_10014_Afia
   CPD-10771 + (S)-2-Hydroxyglutarate <-> 7,8-dihydromethanopterin + Diphosphate  (cytosol)

1057. _L_ASPARTATE_OXID_RXN_Afia
   1-deoxy-1-(N6-lysino)-D-fructose + O2 -> PROTON cy + Iminoaspartate + Hydrogen peroxide  (cytosol)
   Genes: AT5G14760 or EG10631

1058. _QUINOLINATE_SYNTHA_RXN_Afia
   Dihydroxyacetone phosphate + Iminoaspartate -> Phosphate + Quinolinate + 2 H2O  (cytosol)
   Genes: AT5G50210 or EG10630

1059. _ASPARTATE__TRNA_LIGASE_RXN_Afia
   TRNA(Asp) + 1-deoxy-1-(N6-lysino)-D-fructose + ATP <-> L-Aspartyl-tRNA(Asp) + Diphosphate + AMP  (cytosol)
   Genes: G-10740 or G-10741 or EG10097

1060. _ASPARTATE_RACEMASE_RXN_Afia
   1-deoxy-1-(N6-lysino)-D-fructose <-> Asp D  (cytosol)
   Genes: G-11869

1061. _BM_Peptidoglycan_Afia
   0.0001 Undecaprenyl-diphospho-N-acetylmuramoyl-L-alanyl-D-glutamyl-meso-2,6-diaminopimeloyl-D-alanyl-D-alanine [cytosol] + 7.6753e-06 CPD-17985 [periplasm] + 7.6753e-06 CPD0-2579 [periplasm] + 7.6753e-06 CPD-17986 [periplasm] + 7.6753e-06 CPD-18809 [periplasm] + 7.6753e-06 CPD-17987 [periplasm] + 7.6753e-06 CPD-17988 [periplasm] + 1.6735e-06 Gro-P-Teichoic-peptidoglycan [periplasm] -> Peptidoglycan [cytosol]

1062. _2_METHYLCITRATE_DEHYDRATASE_RXN_Afia
   (2S,3S)-2-hydroxybutane-1,2,3-tricarboxylic acid -> Cis-2-Methylaconitate + H2O  (cytosol)
   Genes: G-10383 or G6199

1063. _GUANYL_KIN_RXN_Afia
   ATP + GMP <-> ADP + GDP  (cytosol)
   Genes: HS07104 or AT2G41880 or YDR454C or EG10965

1064. _FCLEPIM_RXN_Afia
   GDP-4-dehydro-6-deoxy-D-mannose <-> GDP-4-dehydro-beta-L-fucose  (cytosol)
   Genes: AT1G73250 or EG11788

1065. _BM_Carbohydrates_Afia
   2e-06 GDP-D-mannose + 0.000448 Glycogen + 2.6e-05 Sucrose -> Carbohydrates  (cytosol)

1066. _XANTHOSINEPHOSPHORY_RXN_Afia
   Xanthosine + Phosphate <-> Xanthine + Alpha-D-Ribose 1-phosphate  (cytosol)
   Genes: HS02151 or G85 or EG12159

1067. _RXN0_1402_Afia
   Alpha-D-Ribose 1-phosphate + ATP -> ADP + 1,5-di-O-phosphonato-alpha-D-ribofuranose + PROTON cy  (cytosol)

1068. _GLYCINE__TRNA_LIGASE_RXN_Afia
   TRNA(Gly) + Glycine + ATP <-> Glycyl-tRNA(Gly) + Diphosphate + AMP  (cytosol)
   Genes: EG10409 or EG10410

1069. _PDXJ_RXN_Afia
   1-Amino-3-(phosphohydroxy)propan-2-one + 1-deoxy-D-xylulose 5-phosphate -> PROTON cy + Pyridoxine 5'-phosphate + Phosphate + 2 H2O  (cytosol)
   Genes: EG10693

1070. _PNPOXI_RXN_Afia
   O2 + Pyridoxine 5'-phosphate -> Hydrogen peroxide + Pyridoxal 5'-phosphate  (cytosol)
   Genes: G-15540 or YBR035C or HS03105 or EG11487

1071. _RXN_8999_Afia
   8 Isopentenyl diphosphate + Farnesyl diphosphate -> 8 Diphosphate + Di trans poly cis Undecaprenyl diphosphate  (cytosol)
   Genes: G6092

1072. _UNDECAPRENYL_DIPHOSPHATASE_RXN_Afia
   Di trans poly cis Undecaprenyl diphosphate + H2O -> PROTON cy + (2Z,6Z,10Z,14Z,18Z,22Z,26Z,30Z,34E,38E)-3,7,11,15,19,23,27,31,35,39,43-undecamethyltetratetraconta-2,6,10,14,18,22,26,30,34,38,42-undecaen-1-yl phosphate + Phosphate  (cytosol)
   Genes: EG11665 or EG10705 or G6439

1073. _FARNESYLTRANSTRANSFERASE_RXN_Afia
   Farnesyl diphosphate + Isopentenyl diphosphate -> Geranylgeranyl diphosphate + Diphosphate  (cytosol)
   Genes: AT4G36810 or AT2G23800 or AT3G14550 or AT2G18640 or AT1G49530 or G-9077 or GGPS1-C or YPL069C or G-11193 or HS07859 or G-11385 or G-11337 or G-12457 or G-17754 or G-27103 or G-27190 or G-44223 or G-44224 or G-44303

1074. _HISTIDINE__TRNA_LIGASE_RXN_Afia
   TRNA(His) + L-Histidine + ATP <-> L-Histidyl-tRNA(His) + Diphosphate + AMP  (cytosol)
   Genes: EG10453

1075. _PHENYLALANINE__TRNA_LIGASE_RXN_Afia
   TRNA(Phe) + L-Phenylalanine + ATP <-> L-Phenylalanyl-tRNA(Phe) + Diphosphate + AMP  (cytosol)
   Genes: EG10710 or EG10709

1076. _VALINE__TRNA_LIGASE_RXN_Afia
   TRNA(Val) + L-Valine + ATP <-> L-Valyl-tRNA(Val) + Diphosphate + AMP  (cytosol)
   Genes: EG11067

1077. _RXN0_5183_Afia
   Amylotriose + H2O -> Maltose + D-Glucose  (cytosol)
   Genes: EG10565

1078. _AMYLOMALT_RXN_Afia
   Amylotriose + Maltose -> Maltotetraose + D-Glucose  (cytosol)
   Genes: AT5G64860 or G-1591 or AT2G40840 or EG10561

1079. _RXN0_5182_Afia
   Maltotetraose + Phosphate -> Amylotriose + 1-O-phosphono-alpha-D-glucopyranose  (cytosol)
   Genes: EG10560

1080. _RXN_12193_Afia
   Maltose + Linear maltodextrin -> D-Glucose  (cytosol)
   Genes: G-12578

1081. _RXN_9024_Afia
   CPD0-1027 + H2O -> D-Glucose  (cytosol)
   Genes: YIL099W

1082. _RXN_9025_Afia
   CPD0-1027 + Phosphate -> 1-O-phosphono-alpha-D-glucopyranose  (cytosol)
   Genes: YPR160W or HS02178 or HS02099 or HS00949

1083. _RXN_19947_Afia
   CPD0-971 -> CPD0-1027  (cytosol)
   Genes: HS08717 or YPR184W

1084. _4_HYDROXYPHENYLPYRUVATE_DIOXYGENASE_RXN_Afia
   3-(4-Hydroxyphenyl)pyruvate + O2 -> CO2 + Homogentisate  (cytosol)
   Genes: G-2326 or G-9316 or G-10608

1085. _HOMOGENTISATE_12_DIOXYGENASE_RXN_Afia
   O2 + Homogentisate -> PROTON cy + 4 Maleylacetoacetate  (cytosol)
   Genes: HS03728 or G-9320 or G-9323

1086. _MALEYLACETOACETATE_ISOMERASE_RXN_Afia
   4 Maleylacetoacetate <-> 4 Fumarylacetoacetate  (cytosol)
   Genes: HS02114 or G-9327

1087. _FUMARYLACETOACETASE_RXN_Afia
   H2O + 4 Fumarylacetoacetate -> PROTON cy + Fumarate + Acetoacetate  (cytosol)
   Genes: G-9329 or HS02536

1088. _RXN_13179_Afia
   O-Phospho-4-hydroxy-L-threonine + Nicotinamide adenine dinucleotide <-> 1-Amino-3-(phosphohydroxy)propan-2-one + CO2 + Nicotinamide adenine dinucleotide - reduced  (cytosol)
   Genes: EG10691

1089. _25119_RXN_Afia
   Shikimate 5-phosphate + Phosphoenolpyruvate <-> 5-O-(1-Carboxyvinyl)-3-phosphoshikimate + Phosphate  (cytosol)
   Genes: G-284 or YDR127W or EG10073

1090. _CHORISMATE_SYNTHASE_RXN_Afia
   5-O-(1-Carboxyvinyl)-3-phosphoshikimate -> Phosphate + Chorismate  (cytosol)
   Genes: G-285 or EG10075

1091. _CHORISMATEMUT_RXN_Afia
   Chorismate -> Prephenate  (cytosol)
   Genes: G-279 or G-286 or AT3G29200 or AT5G10870 or AT1G69370 or G-12215 or EG11039 or EG10707

1092. _PREPHENATEDEHYDROG_RXN_Afia
   Prephenate + Nicotinamide adenine dinucleotide -> 3-(4-Hydroxyphenyl)pyruvate + CO2 + Nicotinamide adenine dinucleotide - reduced  (cytosol)
   Genes: G-16085 or EG11039

1093. _ISOCHORSYN_RXN_Afia
   Chorismate <-> Isochorismate  (cytosol)
   Genes: AT1G74710 or G-1662 or G-10531 or G-10532 or VC0773 or G-11711 or G-11718 or EG12362 or EG10261

1094. _ISOCHORMAT_RXN_Afia
   H2O + Isochorismate -> Pyruvate + 2,3-Dihydro-2,3-dihydroxybenzoate  (cytosol)
   Genes: G-10614 or VC0771 or EG10260

1095. _DHBDEHYD_RXN_Afia
   2,3-Dihydro-2,3-dihydroxybenzoate + Nicotinamide adenine dinucleotide -> 2,3-Dihydroxybenzoate + Nicotinamide adenine dinucleotide - reduced + PROTON cy  (cytosol)
   Genes: G-10616 or VC0774 or EG10259

1096. _CHORPYRLY_RXN_Afia
   Chorismate -> 4-Hydroxybenzoate + Pyruvate  (cytosol)
   Genes: G-17958 or G-34507 or G-44338 or G185E-7203 or G-55295 or G-58116 or G-58118 or EG11369

1097. _RXN_12345_Afia
   Chorismate -> 3-[(1-carboxylatovinyl)oxy]benzoate + H2O  (cytosol)
   Genes: G-12801 or G-17743 or G-11332

1098. _2739_RXN_Afia
   Hpr-Histidine + Phosphoenolpyruvate -> Pyruvate + Hpr-pi-phospho-L-histidines  (cytosol)
   Genes: EG10789

1099. _METHANOL_DEHYDROGENASE_RXN_Afia
   Methanol + Nicotinamide adenine dinucleotide -> PROTON cy + Formaldehyde + Nicotinamide adenine dinucleotide - reduced  (cytosol)
   Genes: G-12006 or G18NG-12424 or G3O-32155

1100. _RXN_15004_Afia
   LysW-L-ornithine + H2O -> Ornithine + LysW-C-Terminal-L-Glutamate  (cytosol)
   Genes: G-17816

1101. _ORNITHINE_RACEMASE_RXN_Afia
   Ornithine <-> Orn D  (cytosol)
   Genes: G-11574 or G-58279

1102. _ORNMUTST_RXN_Afia
   Orn D <-> (2R,4S)-2,4-diaminopentanoate  (cytosol)
   Genes: G-9592 or G-9593

1103. _LYSINE__TRNA_LIGASE_RXN_Afia
   L-Lysine + TRNA(Lys) + ATP <-> L-Lysine-tRNA (Lys) + Diphosphate + AMP  (cytosol)
   Genes: EG10553 or EG10552

1104. _DIAMINOPIMEPIM_RXN_Afia
   LL-2,6-Diaminoheptanedioate -> Meso-2,6-Diaminoheptanedioate  (cytosol)
   Genes: G-4881 or G-5086 or EG10209

1105. _SUCCINATE_SEMIALDEHYDE_DEHYDROGENASE_RXN_Afia
   Nicotinamide adenine dinucleotide + Succinic semialdehyde + H2O -> Nicotinamide adenine dinucleotide - reduced + 2 PROTON cy + Succinate  (cytosol)
   Genes: AT1G79440 or HS03550 or G-11940 or G-58243 or EG10036 or G6811

1106. _CARDIOLIPSYN_RXN_Afia
   2 1,2-diacyl-sn-glycero-3-phospho-(1'-sn-glycerol) -> Cardiolipin + Glycerol  (cytosol)
   Genes: G6406 or EG11608

1107. _1_ACYLGLYCEROL_3_P_ACYLTRANSFER_RXN_Afia
   Acyl-[acyl-carrier protein] + 1 Acyl sn glycerol 3 phosphate -> a 1,2-diacyl-sn-glycerol 3-phosphate + Acyl carrier protein  (cytosol)
   Genes: G-10763 or AT4G30580 or YDL052C or EG11377

1108. _RXN_10462_Afia
   Acyl-[acyl-carrier protein] + Glycerol 3-phosphate -> 1 Acyl sn glycerol 3 phosphate + Acyl carrier protein  (cytosol)
   Genes: AT1G32200 or HS04350 or EG10740

1109. _ACYLCOASYN_RXN_Afia
   2,3,4-saturated fatty acid(1-) + Coenzyme A + ATP <-> 2,3,4-saturated fatty acyl CoA(4-) + Diphosphate + AMP  (cytosol)
   Genes: AT3G05970 or AT5G27600 or HS07766 or HS06695 or HS05377 or HS02532 or HS00935 or HS01349 or HS15193 or HS04703 or YER015W or EG12357 or EG11530

1110. _ENOYL_COA_DELTA_ISOM_RXN_Afia
   cis-3-Enoyl-CoA <-> 2,3-trans-enoyl CoA  (cytosol)
   Genes: G-9338 or YLR284C or HS03615 or G1G01-2277 or G7212 or EG10279

1111. _11139_RXN_Afia
   L-Malate + Nicotinamide adenine dinucleotide -> Pyruvate + CO2 + Nicotinamide adenine dinucleotide - reduced  (cytosol)
   Genes: EG10948 or G-44091 or G-17799 or YKL029C

1112. _MALIC_NADP_RXN_Afia
   L-Malate + Nicotinamide adenine dinucleotide phosphate -> Pyruvate + CO2 + Nicotinamide adenine dinucleotide phosphate - reduced  (cytosol)
   Genes: G7293 or me1

1113. _MALATE__COA_LIGASE_RXN_Afia
   L-Malate + Coenzyme A + ATP <-> Phosphate + (3S)-3-Carboxy-3-hydroxypropanoyl-CoA + ADP  (cytosol)
   Genes: G-3284 or G-3285

1114. _RXN0_4301_Afia
   Sedoheptulose 7-phosphate <-> D-Glycero-D-manno-heptose 7-phosphate  (cytosol)
   Genes: G-11949 or G6106

1115. _ARGININE__TRNA_LIGASE_RXN_Afia
   TRNA(Arg) + L-Arginine + ATP <-> L-Arginyl-tRNA(Arg) + Diphosphate + AMP  (cytosol)
   Genes: EG10071

1116. _RXN0_5114_Afia
   O-Phospho-L-serine + H2O -> L-Serine + Phosphate  (cytosol)
   Genes: AT1G18640 or HS07370 or EG10727 or EG11934 or EG10945

1117. _SERINE__TRNA_LIGASE_RXN_Afia
   TRNA(Ser) + L-Serine + ATP <-> L-Seryl-tRNA(Ser) + Diphosphate + AMP  (cytosol)
   Genes: G-11404 or EG10947

1118. _DTMPKI_RXN_Afia
   ATP + DTMP <-> ADP + DTDP  (cytosol)
   Genes: G185E-7521 or AT5G59440 or HS09745 or YJR057W or EG12302

1119. _DTDPKIN_RXN_Afia
   DTDP + ATP <-> DTTP + ADP  (cytosol)
   Genes: HS04463 or HS00300 or G-12119 or AT4G09320 or YKL067W or EG10650 or EG10032

1120. _ISOLEUCINE__TRNA_LIGASE_RXN_Afia
   TRNA(Ile) + L-Isoleucine + ATP <-> L-Isoleucyl-tRNA(Ile) + Diphosphate + AMP  (cytosol)
   Genes: EG10492

1121. _HISTIDPHOS_RXN_Afia
   L-Histidinol phosphate + H2O -> L-Histidinol + Phosphate  (cytosol)
   Genes: G-10904 or AT4G39120 or G18NG-10362 or EG10727 or EG10445

1122. _SUCCDIAMINOPIMDESUCC_RXN_Afia
   H2O + N-Succinyl-LL-2,6-diaminoheptanedioate -> LL-2,6-Diaminoheptanedioate + Succinate  (cytosol)
   Genes: G-4921 or EG10208

1123. _RXN_961_Afia
   D-Ribulose 1,5-bisphosphate + O2 -> 2-Phosphoglycolate + 3-Phospho-D-glycerate + 2 PROTON cy  (cytosol)
   Genes: AT5G38430 or AT1G67090 or AT5G38410 or ATCG00490 or AT5G38420 or G-526 or G-527

1124. _GPH_RXN_Afia
   2-Phosphoglycolate + H2O -> Glycolate + Phosphate  (cytosol)
   Genes: AT5G47760 or AT5G36790 or AT5G36700 or EG10727 or EG11871

1125. _RXN_969_Afia
   Glycolate + O2 -> Glyoxylate + Hydrogen peroxide  (cytosol)
   Genes: AT3G14420

1126. _RXN0_6710_Afia
   5-phosphonato-alpha-D-ribose cyclic-1,2-phosphate + H2O -> PROTON cy + 1,5-di-O-phosphonato-alpha-D-ribofuranose  (cytosol)
   Genes: G-44622 or EG10725

1127. _AIRCARBOXY_RXN_Afia
   5-Aminoimidazole ribonucleotide + CO2 -> 5-amino-1-(5-phospho-D-ribosyl)imidazole-4-carboxylate + 2 PROTON cy  (cytosol)
   Genes: YOR128C or HS05155

1128. _CREATININASE_RXN_Afia
   H2O + Creat <-> ((amino(imino)methyl)(methyl)amino)acetic acid  (cytosol)
   Genes: G-8502 or G-8504

1129. _CREATINASE_RXN_Afia
   H2O + ((amino(imino)methyl)(methyl)amino)acetic acid -> Urea + Sarcosine  (cytosol)
   Genes: G-8505 or G-8521

1130. _SARCOX_RXN_Afia
   O2 + H2O + Sarcosine -> Glycine + Formaldehyde + Hydrogen peroxide  (cytosol)
   Genes: G-6484 or G-6483 or G-6482 or G-6481 or G-8522

1131. _GLUCONOLACT_RXN_Afia
   D Glucono 1 5 lactone + H2O -> PROTON cy + D-Gluconate  (cytosol)
   Genes: G-10110

1132. _GALACTARDEHYDRA_RXN_Afia
   D-Galactarate -> 5 Dehydro 4 deoxy D glucarate + H2O  (cytosol)
   Genes: EG12522

1133. _GALACTUROISOM_RXN_Afia
   D-Galacturonate <-> D-Tagaturonate  (cytosol)
   Genes: G-15952 or G81

1134. _GLUCARDEHYDRA_RXN_Afia
   D-Glucarate -> 5 Dehydro 4 deoxy D glucarate + H2O  (cytosol)
   Genes: G-11994 or G-11997 or G7445

1135. _RXN_5822_Afia
   Nicotinamide adenine dinucleotide phosphate + H2O -> Nicotinamide adenine dinucleotide + Phosphate  (cytosol)
   Genes: G-6361 or EG10727

1136. _NADPYROPHOSPHAT_RXN_Afia
   Nicotinamide adenine dinucleotide + H2O -> AMP + NMN + 2 PROTON cy  (cytosol)
   Genes: YGL067W or G-6321 or G-6341

1137. _RXN_5841_Afia
   NMN + H2O <-> N Ribosylnicotinamide + Phosphate  (cytosol)
   Genes: G-6321 or G-6361 or HS05981

1138. _RIBOSYLNICOTINAMIDE_KINASE_RXN_Afia
   N Ribosylnicotinamide + ATP -> PROTON cy + NMN + ADP  (cytosol)
   Genes: G-6302 or G3O-4113 or EG11335

1139. _NMNNUCLEOSID_RXN_Afia
   NMN + H2O -> D-Ribose 5-phosphate + Nicotinamide + PROTON cy  (cytosol)

1140. _NICOTINAMID_RXN_Afia
   Nicotinamide + H2O -> Ammonia + Nicotinate  (cytosol)
   Genes: YGL037C or G-11947 or EG11135

1141. _GDPKIN_RXN_Afia
   GDP + ATP <-> GTP + ADP  (cytosol)
   Genes: HS04463 or HS00300 or AT4G09320 or YKL067W or EG10650 or EG10032

1142. _GDPPYPHOSKIN_RXN_Afia
   ATP + GDP -> AMP + Guanosine 3',5'-bis(diphosphate) + PROTON cy  (cytosol)
   Genes: EG10966 or EG10835

1143. _5512_RXN_Afia
   (2R)-2-(carboxymethyl)-5-oxo-2,5-dihydrofuran-2-carboxylic acid -> PROTON cy + Cis,cis-Butadiene-1,2,4-tricarboxylate  (cytosol)
   Genes: G-2287 or G-10852

1144. _RXN_9555_Afia
   Cis-octadec-11-enoyl-[acyl-carrier protein] (n-C18:1) + H2O <-> (11Z)-octadec-11-enoate + Acyl carrier protein + PROTON pe  (periplasm)
   Genes: EG11542

1145. _RXN_16691_Afia
   CPD-17969 <-> CPD-18809 + PROTON pe + Di trans poly cis Undecaprenyl diphosphate  (periplasm)

1146. _RXN_16687_Afia
   CPD-17926 <-> CPD-17986 + Di trans poly cis Undecaprenyl diphosphate + PROTON pe  (periplasm)

1147. _RXN_16690_Afia
   CPD-17947 <-> CPD-17988 + Di trans poly cis Undecaprenyl diphosphate + PROTON pe  (periplasm)

1148. _RXN_16689_Afia
   CPD-17932 <-> CPD0-2579 + Di trans poly cis Undecaprenyl diphosphate + PROTON pe  (periplasm)

1149. _RXN_16688_Afia
   CPD-17968 <-> CPD-17987 + Di trans poly cis Undecaprenyl diphosphate + PROTON pe  (periplasm)

1150. _RXN_16685_Afia
   CPD-17927 <-> CPD-17985 + Di trans poly cis Undecaprenyl diphosphate + PROTON pe  (periplasm)

1151. _RXN_15838_Afia
   Nitrite + 2 PROTON pe + a reduced c-type cytochrome -> Nitric oxide + Cytochromes-C-Oxidized + H2O  (periplasm)
   Genes: G-250 Closed in the default model.

1152. _GTP_CYCLOHYDRO_I_RXN_Afia
   GTP + H2O -> PROTON cy + Formate + (2R,3S)-3-(2-amino-4-oxo-3,4,7,8-tetrahydropteridin-6-yl)-2,3-dihydroxypropyl tetrahydrogen triphosphate  (cytosol)
   Genes: G-6781 or AT3G07270 or HS05586 or BSU22780 or G-17940 or EG11375

1153. _H2NEOPTERINP3PYROPHOSPHOHYDRO_RXN_Afia
   (2R,3S)-3-(2-amino-4-oxo-3,4,7,8-tetrahydropteridin-6-yl)-2,3-dihydroxypropyl tetrahydrogen triphosphate + H2O -> PROTON cy + Dihydroneopterin monophosphate + Diphosphate  (cytosol)
   Genes: G-10191 or AT1G68760 or EG11138

1154. _DIHYDRONEOPTERIN_MONO_P_DEPHOS_RXN_Afia
   Dihydroneopterin monophosphate + H2O -> Dihydroneopterin + Phosphate  (cytosol)

1155. _H2NEOPTERINALDOL_RXN_Afia
   Dihydroneopterin -> Glycolaldehyde + 6-hydroxymethyl dihydropterin  (cytosol)
   Genes: G-6762 or AT3G11750 or G-15928 or G-34501 or EG11673

1156. _RXN_8818_Afia
   2-AMINOPHENOL + O2 -> (2Z,4E)-2-amino-6-oxohexa-2,4-dienoate  (cytosol)
   Genes: G-10143 or G-10142 or G-11249 or G-11248 or G-10154 or G-10153

1157. _ALDOSE1EPIM_RXN_Afia
   Beta D-Galactose <-> D-Galactose  (cytosol)
   Genes: G-4582 or G-4661 or HS07125 or EG11698

1158. _GALACTOKIN_RXN_Afia
   D-Galactose + ATP -> PROTON cy + Alpha-D-Galactose 1-phosphate + ADP  (cytosol)
   Genes: G-182 or AT3G06580 or G-12066 or HS03112 or EG10363

1159. _RXN_16475_Afia
   5 Dehydro 4 deoxy D glucuronate -> (3R,4S)-2,3,4-trihydroxy-3,4-dihydro-2H-pyran-6-carboxylic acid  (cytosol)

1160. _53117_RXN_Afia
   5 Dehydro 4 deoxy D glucuronate <-> (4S)-4,6-Dihydroxy-2,5-dioxohexanoate  (cytosol)
   Genes: G-14833 or G-43933 or G7463

1161. _RXN_12171_Afia
   Phosphate + Linear maltodextrin -> 1-O-phosphono-alpha-D-glucopyranose  (cytosol)
   Genes: G-12579

1162. _RXN_12190_Afia
   starch + H2O <-> Linear maltodextrin + Maltose + D-Glucose  (extracellular)
   Genes: G-12577

1163. _RXN_13614_Afia
   1-nonanecarboxylate + ATP + Coenzyme A -> Decanoyl CoA + AMP + Diphosphate  (cytosol)
   Genes: G-15306 or G-15307

1164. _DEOXYCYTIDINE_KINASE_RXN_Afia
   Deoxycytidine + ATP -> DCMP + ADP  (cytosol)
   Genes: HS08100 or BSU00140 or AT1G72040

1165. _RXN_7913_Afia
   ATP + DCMP -> ADP + DCDP  (cytosol)
   Genes: HS08663 or AT5G26667 or G-180 or EG11265

1166. _ADENYL_KIN_RXN_Afia
   AMP + ATP -> 2 ADP  (cytosol)
   Genes: HS07943 or YDR226W or AT5G60340 or EG10032

1167. _SYNEPHRINE_DEHYDRATASE_RXN_Afia
   (-)-4-hydroxy-alpha-[(methylamino)methyl]benzenemethanol -> 4-Hydroxyphenylacetaldehyde + Mma  (cytosol)

1168. _OCTOPAMINE_DEHYDRATASE_RXN_Afia
   1-(4-Hydroxyphenyl)-2-aminoethanol -> 4-Hydroxyphenylacetaldehyde + Ammonia  (cytosol)

1169. _RXN6666_4_Afia
   Dopamine + H2O + O2 -> 3,4-Dihydroxyphenylacetaldehyde + Ammonia + Hydrogen peroxide  (cytosol)
   Genes: HS01798 or G-17923 or G-17924

1170. _RXN6666_5_Afia
   3,4-Dihydroxyphenylacetaldehyde + Nicotinamide adenine dinucleotide + H2O -> 2 PROTON cy + 3-4-Dihydroxyphenylacetate + Nicotinamide adenine dinucleotide - reduced  (cytosol)
   Genes: HS01061

1171. _RXN_5821_Afia
   Tyramine + O2 + H2O -> 4-Hydroxyphenylacetaldehyde + Ammonia + Hydrogen peroxide  (cytosol)
   Genes: G-17923 or G-17924

1172. _GTP_CYCLOHYDRO_II_RXN_Afia
   GTP + 3 H2O -> 2,5-Diamino-6-(ribosylamino)-4-(3H)-pyrimidinone 5'-phosphate + Formate + Diphosphate + 2 PROTON cy  (cytosol)
   Genes: YBL033C or AT5G64300 or G-34500 or G-58286 or EG11331

1173. _RXN_15730_Afia
   2,5-Diamino-6-(ribosylamino)-4-(3H)-pyrimidinone 5'-phosphate -> Dihydroneopterin monophosphate + H2O  (cytosol)
   Genes: G-34499

1174. _RXN0_5225_Afia
   N-(N-acetyl-4-O-(2-(acetylamino)-2-deoxy-beta-D-glucopyranosyl)-1,6-anhydro-beta-muramoyl)-L-alanyl-D-gamma-glutamyl-(6R)-6-carboxy-L-lysyl-D-alanine + H2O <-> N-Acetyl-D-glucosamine(anhydrous)N-Acetylmuramic acid + CPD0-1082  (cytosol)
   Genes: G-55111 or G6452 or EG10041

1175. _RXN0_5226_Afia
   N-Acetyl-D-glucosamine(anhydrous)N-Acetylmuramic acid + H2O <-> 2-Acetamido-2-deoxy-D-glucose + (2R)-2-{[(1R,2S,3R,4R,5R)-4-(acetylamino)-2-hydroxy-6,8-dioxabicyclo[3.2.1]oct-3-yl]oxy}propanoic acid  (cytosol)
   Genes: G-55108 or G6567

1176. _RXN0_6485_Afia
   H2O -> CPD0-2350 + CPD0-2352  (cytosol)
   Genes: EG10859

1177. _RXN0_6481_Afia
   CPD0-2352 + Phosphate -> CPD0-2354 + Ribonucleoside diphosphate  (cytosol)

1178. _RXN0_6483_Afia
   CPD0-2352 <-> CPD0-2354 + ribonucleoside 5'-monophosphate  (cytosol)
   Genes: EG11547 or EG10858

1179. _RXN0_6480_Afia
   CPD0-2354 + H2O -> an uncharged tRNA + a tRNA fragment  (cytosol)
   Genes: EG10862 or EG30069

1180. _31265_RXN_Afia
   CPD0-2352 + H2O -> CPD0-2353 + a tRNA fragment  (cytosol)
   Genes: EG10862 or EG30069

1181. _RXN0_6484_Afia
   CPD0-2353 -> an uncharged tRNA + a nucleoside 5'-monophosphate  (cytosol)
   Genes: EG11547 or EG10858

1182. _RXN0_6479_Afia
   CPD0-2351 + H2O <-> CPD0-2352 + a nucleoside 5'-monophosphate  (cytosol)
   Genes: EG11620 or EG10743

1183. _RXN0_6482_Afia
   CPD0-2353 + Phosphate -> an uncharged tRNA + Ribonucleoside diphosphate  (cytosol)

1184. _RXN0_6478_Afia
   H2O -> CPD0-2350 + CPD0-2351  (cytosol)
   Genes: EG10859

1185. _RXN0_4222_Afia
   CPD0-2351 + H2O -> CPD0-2354 + ribonucleoside 5'-monophosphate  (cytosol)
   Genes: G7175

1186. _RXN0_6732_Afia
   PHOSPHONOMETHYL GROUP + ATP -> UXNHAIRVTPGNPL-KVTDHHQDSA-J + Adenine  (cytosol)
   Genes: EG10718 or EG10716 or EG10717 or EG10721

1187. _RXN0_6733_Afia
   UXNHAIRVTPGNPL-KVTDHHQDSA-J + H2O -> 1-O-(methylphosphinato)-5-O-phosphonato-alpha-D-ribofuranose + Diphosphate + PROTON cy  (cytosol)
   Genes: EG10722

1188. _RXN_16649_Afia
   CPD-17927 + H2O <-> CPD-17926 + D-Alanine  (periplasm)
   Genes: EG10203 or EG10201 or EG11893 or EG12867 or EG10202 or EG10748 or EG10605 or G7265

1189. _RXN_16665_Afia
   CPD-17926 + Glycine <-> CPD-17969 + D-Alanine  (periplasm)
   Genes: EG11253

1190. _RXN_16664_Afia
   CPD-17926 + H2O <-> CPD-17968 + D-Alanine  (periplasm)
   Genes: EG11253

1191. _RXN_16660_Afia
   CPD-17926 + CPD-17931 <-> CPD-17947 + D-Alanine  (periplasm)
   Genes: EG11253 or G6904

1192. _RXN_16659_Afia
   CPD-17927 + CPD-17931 <-> CPD-17932 + D-Alanine  (periplasm)
   Genes: EG10748 or EG10605 or EG10341 or EG10606

1193. _RXNMETA_12672_Afia
   3'-phosphoadenosine 5'-{3-[(3R)-4-({3-[(2-{[3,8-dioxooct-5-enoyl]sulfanyl}ethyl)amino]-3-oxopropyl}amino)-3-hydroxy-2,2-dimethyl-4-oxobutyl] dihydrogen diphosphate} + Nicotinamide adenine dinucleotide phosphate + H2O -> 3-oxo-5,6-dehydrosuberyl-CoA + Nicotinamide adenine dinucleotide phosphate - reduced + 2 PROTON cy  (cytosol)
   Genes: G6708

1194. _RXNMETA_12671_Afia
   3'-phosphoadenosine 5'-{3-[(3R)-4-({3-[(2-{[3,8-dioxooct-5-enoyl]sulfanyl}ethyl)amino]-3-oxopropyl}amino)-3-hydroxy-2,2-dimethyl-4-oxobutyl] dihydrogen diphosphate} -> 2-oxepin-2(3H)-ylideneacetyl-CoA + H2O  (cytosol)
   Genes: G6708

1195. _RXN1G_1151_Afia
   2 CPD1G-1353 <-> CPD1G-854 + (Glc)2  (periplasm)
   Genes: G185E-8100 or G185E-6081 or G185E-4246

1196. _RXN1G_1150_Afia
   2 CPD1G-1346 <-> CPD1G-853 + (Glc)2  (periplasm)
   Genes: G185E-8100 or G185E-6081 or G185E-4246

1197. _RXN1G_1149_Afia
   2 CPD1G-1345 <-> CPD1G-852 + (Glc)2  (periplasm)
   Genes: G185E-8100 or G185E-6081 or G185E-4246

1198. _AMP_DEPHOSPHORYLATION_RXN_Afia
   AMP + H2O -> Adenosine + Phosphate  (cytosol)
   Genes: HS04074 or HS05981 or EG10727

1199. _TYROSINE__TRNA_LIGASE_RXN_Afia
   TRNA(Tyr) + L-Tyrosine + ATP <-> L-Tyrosyl-tRNA(Tyr) + Diphosphate + AMP  (cytosol)
   Genes: EG11043

1200. _LEUCINE__TRNA_LIGASE_RXN_Afia
   TRNA(Leu) + L-Leucine + ATP <-> L-Leucyl-tRNA(Leu) + Diphosphate + AMP  (cytosol)
   Genes: EG10532

1201. _BETA_GLUCURONID_RXN_Afia
   Acceptor beta-D-glucuronoside + H2O <-> D-Glucuronate + Alcohol  (cytosol)
   Genes: G-58340 or EG11055

1202. _RXN_14693_Afia
   D-Glucuronate <-> gluconuronate  (cytosol)

1203. _GLUCUROISOM_RXN_Afia
   gluconuronate <-> D-Fructuronate  (cytosol)
   Genes: G-15952 or G81

1204. _GENTISATE_12_DIOXYGENASE_RXN_Afia
   2,5-dihydroxybenzoate + O2 -> (2Z)-4,6-dioxohept-2-enedioate + PROTON cy  (cytosol)
   Genes: G-55119 or G-11272 or G-12238 or G-18033 or G-18034

1205. _MALEYLPYRUVATE_ISOMERASE_RXN_Afia
   (2Z)-4,6-dioxohept-2-enedioate <-> 3-Fumarylpyruvate  (cytosol)
   Genes: G-11273 or G18NG-12642

1206. _RXN_10445_Afia
   3-Fumarylpyruvate + H2O -> PROTON cy + Fumarate + Pyruvate  (cytosol)
   Genes: G-11274 or G-15154

1207. _AMINEPHEN_RXN_Afia
   Phenethylamine + O2 + H2O -> Phenylacetaldehyde + Ammonia + Hydrogen peroxide  (cytosol)
   Genes: G-10406 or EG13139

1208. _PHENDEHYD_RXN_Afia
   Phenylacetaldehyde + H2O + Nicotinamide adenine dinucleotide -> Phenylacetic acid + Nicotinamide adenine dinucleotide - reduced + 2 PROTON cy  (cytosol)
   Genes: G-11841 or G-38 or G-12088 or G-14769 or HS01061 or G7961

1209. _RXN_10819_Afia
   Phenylacetic acid + ATP + Coenzyme A <-> Phenylacetyl-CoA + AMP + Diphosphate  (cytosol)
   Genes: G-9384 or G-44233

1210. _OHMETPYRKIN_RXN_Afia
   ATP + 4-Amino-5-hydroxymethyl-2-methylpyrimidine -> PROTON cy + ADP + 4-Amino-2-methyl-5-phosphomethylpyrimidine  (cytosol)
   Genes: AT1G22940 or BSU11710 or G3O-33466 or G3O-34143 or G7259 or G7135

1211. _UDPKIN_RXN_Afia
   UDP + ATP <-> UTP + ADP  (cytosol)
   Genes: HS04463 or HS00300 or AT4G09320 or YKL067W or EG10650 or EG10032

1212. _CYTIKIN_RXN_Afia
   Cytidine + ATP -> CMP + ADP + PROTON cy  (cytosol)
   Genes: HS05429 or HS07003 or YNR012W or G-44363 or EG11701

1213. _XYLISOM_RXN_Afia
   D-Xylose <-> D-Xylulose  (cytosol)
   Genes: G-14645 or EG11074

1214. _PYRIDOXKIN_RXN_Afia
   Pyridoxal + ATP -> Pyridoxal 5'-phosphate + PROTON cy + ADP  (cytosol)
   Genes: G-15543 or G-15544 or G3O-10 or HS08466 or G6879 or G7259

1215. _PNKIN_RXN_Afia
   ATP + Pyridoxine -> PROTON cy + ADP + Pyridoxine 5'-phosphate  (cytosol)
   Genes: G3O-10 or HS08466 or G7259

1216. _LACTALDDEHYDROG_RXN_Afia
   L-Lactaldehyde + Nicotinamide adenine dinucleotide + H2O -> L-Lactate + Nicotinamide adenine dinucleotide - reduced + 2 PROTON cy  (cytosol)
   Genes: G-9416 or G-12540 or G-12538 or G-18013 or BSU31220 or EG10035

1217. _35217_RXN_Afia
   5-Hydroxyisourate + H2O -> 5-Hydroxy-2-oxo-4-ureido-2,5-dihydro-1H-imidazole-5-carboxylate + PROTON cy  (cytosol)
   Genes: G-10283 or AT5G58220 or G-17773 or G7058

1218. _DM_ATP_cy_Afia
   ATP + H2O -> ADP + Phosphate + PROTON cy  (cytosol)

1219. _ou_CH4
   Methane (_CH4_ou) -> Methane (_CH4_ex)  (extracellular)

1220. _ou_METOH
   Methanol (_METOH_ou) <-> Methanol (_METOH_ex)  (extracellular)

1221. _ou_O2
   O2 (_OXYGEN_MOLECULE_ou) -> O2 (_OXYGEN_MOLECULE_ex)  (extracellular)

1222. _ou_NO3
   Nitrate (_NITRATE_ou) -> Nitrate (_NITRATE_ex)  (extracellular)

1223. _ou_Pi
   Phosphate (_Pi_ou) -> Phosphate (_Pi_ex)  (extracellular)

1224. _ou_FE_2
   Fe2+ (_FE_2_ou) -> Fe2+ (_FE_2_ex)  (extracellular)

1225. _ou_NA_
   Sodium (_NA__ou) -> Sodium (_NA__ex)  (extracellular)

1226. _ou_MG_2
   Magnesium (_MG_2_ou) -> Magnesium (_MG_2_ex)  (extracellular)

1227. _ou_CO_2
   Co2+ (_CO_2_ou) -> Co2+ (_CO_2_ex)  (extracellular)

1228. _ou_CL_
   Chloride (_CL__ou) -> Chloride (_CL__ex)  (extracellular)

1229. _ou_SO4
   Sulfate (_SULFATE_ou) -> Sulfate (_SULFATE_ex)  (extracellular)

1230. _RXN_17391_Afia
   CPD-17989 -> N-(N-acetyl-4-O-(2-(acetylamino)-2-deoxy-beta-D-glucopyranosyl)-1,6-anhydro-beta-muramoyl)-L-alanyl-D-gamma-glutamyl-(6R)-6-carboxy-L-lysyl-D-alanine  (periplasm)
   Genes: EG11373 or EG10950 or EG10246 or G7533 or G7410 or G7457 or G6622

1231. _ATPPHOSPHORIBOSYLTRANS_RXN_Afia
   ATP + 5-Phospho-alpha-D-ribose 1-diphosphate -> 1-(5-Phosphoribosyl)-ATP + Diphosphate  (cytosol)
   Genes: G-216 or AT1G58080 or AT1G09795 or EG10449

1232. _HYDROXYMETHYLGLUTARYL_COA_LYASE_RXN_Afia
   (3S)-3-hydroxy-3-methylglutaryl-CoA -> Acetoacetate + Acetyl-CoA  (cytosol)
   Genes: G-9191 or HS04116 or G-12374

1233. _METHYLGLUTACONYL_COA_HYDRATASE_RXN_Afia
   H2O + 3-Methylglutaconyl-CoA <-> (3S)-3-hydroxy-3-methylglutaryl-CoA  (cytosol)
   Genes: HS07490 or G-12377 or G-43710

1234. _UDPACYLGLCNACDEACETYL_RXN_Afia
   UDP-3-O-(3-hydroxytetradecanoyl)-N-acetylglucosamine + H2O -> UDP-3-O-[(3R)-3-hydroxytetradecanoyl]-alpha-D-glucosamine + Acetate  (cytosol)
   Genes: EG10265

1235. _LIPIDXSYNTHESIS_RXN_Afia
   H2O + UDP-2,3-bis(3-hydroxytetradecanoyl)glucosamine -> 2 PROTON cy + 2,3-Bis(3-hydroxytetradecanoyl)-beta-D-glucosaminyl 1-phosphate + UMP  (cytosol)
   Genes: G-55034 or G-55035 or EG12666

1236. _FRUCTOKINASE_RXN_Afia
   Beta-D-fructose + ATP -> PROTON cy + Beta-D-Fructose 6-phosphate + ADP  (cytosol)
   Genes: G-9681 or G-9695 or G-9704 or AT4G29130 or G-9868 or G-9932 or EG11288

1237. _SUCROSE_PHOSPHORYLASE_RXN_Afia
   Sucrose + Phosphate -> Beta-D-fructose + 1-O-phosphono-alpha-D-glucopyranose  (cytosol)
   Genes: G-9706 or G-9707

1238. _OROPRIBTRANS_RXN_Afia
   5-Phospho-alpha-D-ribose 1-diphosphate + Orotate <-> Orotidine 5'-phosphate + Diphosphate  (cytosol)
   Genes: AT3G54470 or BSU15560 or YML106W or YMR271C or EG10808

1239. _XMPXAN_RXN_Afia
   (9-D-Ribosylxanthine)-5'-phosphate + H2O -> Xanthosine + Phosphate  (cytosol)
   Genes: HS01216 or HS05981

1240. _RXN_16380_Afia
   Octadecanoate (n-C18:0) + Coenzyme A + ATP <-> Stearoyl-CoA (n-C18:0CoA) + AMP + Diphosphate  (cytosol)

1241. _32148_RXN_Afia
   Sucrose + H2O -> Beta-D-fructose + D-Glucose  (cytosol)
   Genes: G-43901 or AT4G09510 or HS01688

1242. _SUCROSE_PHOSPHATASE_RXN_Afia
   6-O-Phosphonosucrose + H2O -> Sucrose + Phosphate  (cytosol)
   Genes: G-17676 or G-17673

1243. _RXN_16259_Afia
   (2S,3S,4R,5R,6R)-5-acetamido-6-({[({[(2R,3S,4R,5R)-5-(2,4-dioxo-3,4-dihydropyrimidin-1(2H)-yl)-3,4-dihydroxytetrahydrofuran-2-yl]methoxy}phosphinato)oxy]phosphinato}oxy)-3,4-dihydroxytetrahydro-2H-pyran-2-carboxylate <-> DZOGQXKQLXAPND-ALERELDYSA-N  (cytosol)
   Genes: G-10027

1244. _BM_FAME_Afia
   1.5e-06 Octadecanoate (n-C18:0) -> FAME  (cytosol)